SRR9205642.asm1 (Gibbons-Lab/2021_microbiome_course_data): Glyoxylate and dicarboxylate metabolism
Organism: an organism or community that the file does not name
4 reactions and 5 genes.
The model file names no subsystems; reactions are grouped by the subsystem or pathway that their identifiers have in BiGG, VMH, KEGG or MetaCyc, so a group may be only a fragment of its pathway.

reaction | equation | compartment | EC | gene rule | PMID
DDPGA: 2-dehydro-3-deoxy-phosphogluconate aldolase | 4 Hydroxy 2 oxoglutarate <-> Glyoxylate + Pyruvate | cytosol | 4.1.3.16, 4.1.3.42 | k141_44_465 | -
GLXO1: Glyoxylate oxidase | Glyoxylate + H2O + NAD+ -> 2 H+ + NADH + Oxalate | cytosol | - | k141_58_146 | -
SPT_syn: Serine-glyoxilate aminotransferase | Glyoxylate + L-Serine <-> Glycine + Hydroxypyruvate | cytosol | 2.6.1.45 | - | -
HBCHLR: (3R)-3-Hydroxybutanoyl-CoA hydro-lyase | (R)-3-Hydroxybutyryl-CoA <-> Crotonoyl-CoA + H2O | cytosol | 4.2.1.55 | k141_34_106 or k141_40_150 or k141_40_377 | -